AGORA2 Enterococcus faecium D344SRF: Transport, extracellular
Organism: Enterococcus faecium D344SRF
156 reactions and 180 genes.

1. 1,2 diacylglycerol transport (extracellular to cytoplasm, n-C18:0)
   1,2-Diacyl-sn-glycerol (dioctadecanoyl, n-C18:0) [extracellular space] → 1,2-Diacyl-sn-glycerol (dioctadecanoyl, n-C18:0) [cytosol]

2. 1,5-Diaminopentane (cadaverine) export
   1,5-Diaminopentane [cytosol] → 1,5-Diaminopentane [extracellular space]

3. 2-Oxobutanoate transport via proton symport, reversible
   2-Oxobutanoate [extracellular space] + H+ [extracellular space] ⇌ 2-Oxobutanoate [cytosol] + H+ [cytosol]

4. Acetaldehyde Reversible Transport
   Acetaldehyde [extracellular space] ⇌ Acetaldehyde [cytosol]

5. N-acetylglucosamine transport via proton symport irreversible
   N-acetyl-D-glucosamine [extracellular space] + H+ [extracellular space] → N-acetyl-D-glucosamine [cytosol] + H+ [cytosol]

6. N-Acetyl-D-glucosamine transport via PEP:Pyr PTS, EC 2.7.1.69
   N-acetyl-D-glucosamine [extracellular space] + Phosphoenolpyruvate [cytosol] → N-acetyl-D-glucosamine 6-phosphate(2-) [cytosol] + Pyruvate [cytosol]
   Genes: EDAG_RS09210 and (EDAG_RS19180 or EDAG_RS08115) and unknown gene and (EDAG_RS19180 or EDAG_RS08115)

7. R acetoin diffusion
   (R)-Acetoin [extracellular space] ⇌ (R)-Acetoin [cytosol]

8. acetate transporter
   Acetate [extracellular space] ⇌ Acetate [cytosol]

9. Adenosine Transport Cnt3
   Adenosine [extracellular space] + H+ [extracellular space] ⇌ Adenosine [cytosol] + H+ [cytosol]

10. L-alanyl-L-aspartate transport via ABC system
   L-alanyl-L-aspartate [extracellular space] + ATP [cytosol] + H2O [cytosol] → ADP [cytosol] + L-alanyl-L-aspartate [cytosol] + H+ [cytosol] + phosphate [cytosol]
   Genes: (EDAG_RS13005 or EDAG_RS09890) or (EDAG_RS12995 or EDAG_RS09880) or (EDAG_RS09895 or EDAG_RS13000) or (EDAG_RS12980 or EDAG_RS09875)

11. L-alanyl-L-glutamine transport via ABC system
   L-alanyl-L-glutamine [extracellular space] + ATP [cytosol] + H2O [cytosol] → ADP [cytosol] + L-alanyl-L-glutamine [cytosol] + H+ [cytosol] + phosphate [cytosol]
   Genes: (EDAG_RS13005 or EDAG_RS09890) or (EDAG_RS12995 or EDAG_RS09880) or (EDAG_RS13000 or EDAG_RS09895) or (EDAG_RS09875 or EDAG_RS12980)

12. L-alanyl-L-glutamate transport via ABC system
   L-alanyl-L-glutamate [extracellular space] + ATP [cytosol] + H2O [cytosol] → ADP [cytosol] + L-alanyl-L-glutamate [cytosol] + H+ [cytosol] + phosphate [cytosol]
   Genes: (EDAG_RS13005 or EDAG_RS09890) or (EDAG_RS09880 or EDAG_RS12995) or (EDAG_RS09895 or EDAG_RS13000) or (EDAG_RS12980 or EDAG_RS09875)

13. L-alanylglycine transport via ABC system
   L-alanylglycine [extracellular space] + ATP [cytosol] + H2O [cytosol] → ADP [cytosol] + L-alanylglycine [cytosol] + H+ [cytosol] + phosphate [cytosol]
   Genes: (EDAG_RS13005 or EDAG_RS09890) or (EDAG_RS12995 or EDAG_RS09880) or (EDAG_RS09895 or EDAG_RS13000) or (EDAG_RS12980 or EDAG_RS09875)

14. L-alanyl-L-histidine transport via ABC system
   L-alanyl-L-histidine [extracellular space] + ATP [cytosol] + H2O [cytosol] → ADP [cytosol] + L-alanyl-L-histidine [cytosol] + H+ [cytosol] + phosphate [cytosol]
   Genes: (EDAG_RS13005 or EDAG_RS09890) or (EDAG_RS12995 or EDAG_RS09880) or (EDAG_RS09895 or EDAG_RS13000) or (EDAG_RS12980 or EDAG_RS09875)

15. L-alanyl-L-leucine transport via ABC system
   L-alanyl-L-leucine [extracellular space] + ATP [cytosol] + H2O [cytosol] → ADP [cytosol] + L-alanyl-L-leucine [cytosol] + H+ [cytosol] + phosphate [cytosol]
   Genes: (EDAG_RS13005 or EDAG_RS09890) or (EDAG_RS12995 or EDAG_RS09880) or (EDAG_RS09895 or EDAG_RS13000) or (EDAG_RS12980 or EDAG_RS09875)

16. Transport of Alanine via Pat4
   L-alanine [extracellular space] ⇌ L-alanine [cytosol]
   Genes: 565665.3.724.peg or 565665.3.812.peg or 565665.3.995.peg

17. L-alanyl-L-threonine transport via ABC system
   L-alanyl-L-threonine [extracellular space] + ATP [cytosol] + H2O [cytosol] → ADP [cytosol] + L-alanyl-L-threonine [cytosol] + H+ [cytosol] + phosphate [cytosol]
   Genes: (EDAG_RS13005 or EDAG_RS09890) or (EDAG_RS12995 or EDAG_RS09880) or (EDAG_RS09895 or EDAG_RS13000) or (EDAG_RS12980 or EDAG_RS09875)

18. arbutin transport via PEP:Pyr PTS
   Arbutin [extracellular space] + Phosphoenolpyruvate [cytosol] → Arbutin 6-phosphate [cytosol] + Pyruvate [cytosol]
   Genes: EDAG_RS09210 and (EDAG_RS11790 or EDAG_RS15870 or EDAG_RS13730 or EDAG_RS10895 or EDAG_RS11585) and (EDAG_RS13730 or EDAG_RS10895 or EDAG_RS11585 or EDAG_RS11790 or EDAG_RS15870) and unknown gene and (EDAG_RS11585 or EDAG_RS13730 or EDAG_RS10895 or EDAG_RS11790 or EDAG_RS15870)

19. L-arabinose transport via ABC system, EC 3.6.3.17
   L-arabinose [extracellular space] + ATP [cytosol] + H2O [cytosol] → ADP [cytosol] + L-arabinose [cytosol] + H+ [cytosol] + phosphate [cytosol]
   Genes: (EDAG_RS16645 and EDAG_RS16655 and EDAG_RS16650) or EDAG_RS13055 or EDAG_RS12245 or EDAG_RS12250 or EDAG_RS12255

20. L-arabinose transport via proton symport
   L-arabinose [extracellular space] + H+ [extracellular space] ⇌ L-arabinose [cytosol] + H+ [cytosol]
   Genes: EDAG_RS11275

21. L arginine transport in via proton symport
   L-arginine [extracellular space] + H+ [extracellular space] → L-arginine [cytosol] + H+ [cytosol]

22. Y+Lat2 Utilized Transport
   L-arginine [extracellular space] + Ornithine [cytosol] ⇌ L-arginine [cytosol] + Ornithine [extracellular space]
   Genes: 565665.3.141.peg or 565665.3.566.peg or 565665.3.822.peg

23. arsenobetaine transport in via ABC system
   Arsenobetaine [extracellular space] + ATP [cytosol] + H2O [cytosol] → ADP [cytosol] + Arsenobetaine [cytosol] + H+ [cytosol] + phosphate [cytosol]
   Genes: EDAG_RS18140 and EDAG_RS18145 and EDAG_RS18145

24. Transport of (R)-3-hydroxybutanoate [extraorganism-cytosol](passive)
   (R)-3-hydroxybutyrate [extracellular space] ⇌ (R)-3-hydroxybutyrate [cytosol]
   Genes: WP_002299683.1

25. Biotin transport via ABC system
   ATP [cytosol] + Biotin [extracellular space] + H2O [cytosol] → ADP [cytosol] + Biotin [cytosol] + H+ [cytosol] + phosphate [cytosol]
   Genes: 565665.3.1016_16.peg

26. Calcium transport via proton antiport, irreversible
   calcium(2+) [extracellular space] + H+ [cytosol] → calcium(2+) [cytosol] + H+ [extracellular space]

27. cadmium transport out via ABC system, EC 3.6.3.3, 3.6.3.46
   ATP [cytosol] + Cadmium [cytosol] + H2O [cytosol] → ADP [cytosol] + Cadmium [extracellular space] + H+ [cytosol] + phosphate [cytosol]
   Genes: EDAG_RS09350 or EDAG_RS16340 or EDAG_RS14670 or EDAG_RS16310

28. cadmium transport out via antiport, reversible
   Cadmium [cytosol] + H+ [extracellular space] + potassium [extracellular space] ⇌ Cadmium [extracellular space] + H+ [cytosol] + potassium [cytosol]
   Genes: EDAG_RS09115

29. potassium transport via uniport reversible (facilitated diffusion)
   potassium [extracellular space] ⇌ potassium [cytosol]

30. potassium proton antiporter irreversible
   H+ [extracellular space] + potassium [cytosol] → H+ [cytosol] + potassium [extracellular space]
   Genes: EDAG_RS11195 or EDAG_RS09095

31. Zinc transport out via antiport
   H+ [extracellular space] + potassium [extracellular space] + Zinc [cytosol] ⇌ H+ [cytosol] + potassium [cytosol] + Zinc [extracellular space]
   Genes: EDAG_RS09115

32. zinc transport via ABC system, EC 3.6.3.5
   ATP [cytosol] + H2O [cytosol] + Zinc [extracellular space] → ADP [cytosol] + H+ [cytosol] + phosphate [cytosol] + Zinc [cytosol]
   Genes: EDAG_RS08310 and EDAG_RS08320 and EDAG_RS08315

33. cellobiose transport via PEPPyr PTS
   cellobiose [extracellular space] + Phosphoenolpyruvate [cytosol] → 6-Phospho-beta-D-glucosyl-(1,4)-D-glucose [cytosol] + Pyruvate [cytosol]
   Genes: ((EDAG_RS18185 or EDAG_RS17300 or EDAG_RS16620 or EDAG_RS10490 or EDAG_RS19160 or EDAG_RS19115 or EDAG_RS18165) and (EDAG_RS18180 or EDAG_RS16610 or EDAG_RS10485)) or (EDAG_RS16600 or EDAG_RS18175 or EDAG_RS13545 or EDAG_RS10480)

34. L-cysteinylglycine transport via ABC system
   ATP [cytosol] + L-cysteinylglycine [extracellular space] + H2O [cytosol] → ADP [cytosol] + L-cysteinylglycine [cytosol] + H+ [cytosol] + phosphate [cytosol]
   Genes: (EDAG_RS09890 or EDAG_RS13005) or (EDAG_RS09880 or EDAG_RS12995) or (EDAG_RS09895 or EDAG_RS13000) or (EDAG_RS12980 or EDAG_RS09875)

35. choline transport via ABC system
   ATP [cytosol] + Choline [extracellular space] + H2O [cytosol] → ADP [cytosol] + Choline [cytosol] + H+ [cytosol] + phosphate [cytosol]
   Genes: EDAG_RS09550 and EDAG_RS09540 and EDAG_RS09545 and EDAG_RS09555

36. choline transport via proton symport, reversible
   Choline [extracellular space] + H+ [extracellular space] ⇌ Choline [cytosol] + H+ [cytosol]
   Genes: EDAG_RS11430

37. Choline ABC transport
   ATP [cytosol] + Choline sulfate [extracellular space] + H2O [cytosol] → ADP [cytosol] + Choline sulfate [cytosol] + H+ [cytosol] + phosphate [cytosol]
   Genes: EDAG_RS09550 and EDAG_RS09545 and EDAG_RS09540 and EDAG_RS09555

38. CO2 Transporter via Diffusion
   CO2 [extracellular space] ⇌ CO2 [cytosol]

39. cobalt transport in/out via permease (no H+)
   Co2+ [cytosol] ⇌ Co2+ [extracellular space]
   Genes: EDAG_RS10355

40. L-carnitine transport via ABC system
   ATP [cytosol] + L-Carnitine [extracellular space] + H2O [cytosol] → ADP [cytosol] + L-Carnitine [cytosol] + H+ [cytosol] + phosphate [cytosol]
   Genes: EDAG_RS09550 and EDAG_RS09540 and EDAG_RS09545 and EDAG_RS09555

41. Crotono-betaine ABC transport
   ATP [cytosol] + crotonobetaine [extracellular space] + H2O [cytosol] → ADP [cytosol] + crotonobetaine [cytosol] + H+ [cytosol] + phosphate [cytosol]
   Genes: EDAG_RS18145 and EDAG_RS18140 and EDAG_RS18145

42. D-Alanine Transport via Proton Symport
   D-alanine [extracellular space] + H+ [extracellular space] ⇌ D-alanine [cytosol] + H+ [cytosol]
   Genes: (EDAG_RS12780 or EDAG_RS11490) or ((EDAG_RS12780 or EDAG_RS11490) and unknown gene)

43. Gemcitabine (2,2-difluorodeoxycytidine) Purine nucleoside ABC transporter
   ATP [cytosol] + Gemcitabine [extracellular space] + H2O [cytosol] → ADP [cytosol] + Gemcitabine [cytosol] + H+ [cytosol] + phosphate [cytosol]

44. 2,2-Difluorodeoxyuridine export
   2,2-Difluorodeoxyuridine [cytosol] → 2,2-Difluorodeoxyuridine [extracellular space]

45. L-Dopa/Dopamine antiport
   L-dopa [extracellular space] + Dopamine [cytosol] ⇌ L-dopa [cytosol] + Dopamine [extracellular space]
   Genes: 565665.3.2076.peg or 565665.3.723.peg

46. L-Dopa/Dopamine antiport via Na+ and proton
   L-dopa [extracellular space] + Dopamine [cytosol] + H+ [cytosol] + Sodium [extracellular space] ⇌ L-dopa [cytosol] + Dopamine [extracellular space] + H+ [extracellular space] + Sodium [cytosol]
   Genes: 565665.3.2075.peg

47. Deoxyribose transport via ABC system
   ATP [cytosol] + 2-deoxy-D-ribose [extracellular space] + H2O [cytosol] → ADP [cytosol] + 2-deoxy-D-ribose [cytosol] + H+ [cytosol] + phosphate [cytosol]
   Genes: unknown genes and EDAG_RS15430 and unknown gene

48. d_Serine transport via proton symport
   H+ [extracellular space] + D-serine [extracellular space] ⇌ H+ [cytosol] + D-serine [cytosol]
   Genes: EDAG_RS12780 or EDAG_RS11490

49. D-Lactate Transport via Proton Symport
   H+ [extracellular space] + D-lactate [extracellular space] ⇌ H+ [cytosol] + D-lactate [cytosol]

50. ethanol reversible transport via proton symport
   Ethanol [extracellular space] + H+ [extracellular space] ⇌ Ethanol [cytosol] + H+ [cytosol]

51. iron (II) transport via ABC system
   ATP [cytosol] + Fe2+ [extracellular space] + H2O [cytosol] → ADP [cytosol] + Fe2+ [cytosol] + H+ [cytosol] + phosphate [cytosol]
   Genes: EDAG_RS18125 or WP_002298508.1

52. iron (III) transport via ABC system, EC 3.6.3.30
   ATP [cytosol] + Fe3+ [extracellular space] + H2O [cytosol] → ADP [cytosol] + Fe3+ [cytosol] + H+ [cytosol] + phosphate [cytosol]

53. Ferrichrome transport via ABC module
   ATP [cytosol] + Ferrichrome [extracellular space] + H2O [cytosol] → ADP [cytosol] + Ferrichrome [cytosol] + H+ [cytosol] + phosphate [cytosol]
   Genes: EDAG_RS09825 and EDAG_RS09830 and EDAG_RS09840

54. formate transport in via proton symport
   Formate [extracellular space] + H+ [extracellular space] ⇌ Formate [cytosol] + H+ [cytosol]
   Genes: EDAG_RS12870

55. D-fructose transport via PEP:Pyr PTS
   D-Fructose [extracellular space] + Phosphoenolpyruvate [cytosol] → D-Fructose 1-phosphate [cytosol] + Pyruvate [cytosol]
   Genes: EDAG_RS09210 and (EDAG_RS12580 or EDAG_RS15850) and (EDAG_RS12580 or EDAG_RS15850) and unknown gene and (EDAG_RS15850 or EDAG_RS12580 or EDAG_RS15845)

56. Transport of D-Fructose via Uniport
   D-Fructose [extracellular space] ⇌ D-Fructose [cytosol]

57. fumarate reversible transport via symport
   Fumarate [extracellular space] + H+ [extracellular space] ⇌ Fumarate [cytosol] + H+ [cytosol]
   Genes: EDAG_RS20080

58. Galactitol transport via PEP:Pyr PTS
   galactitol [extracellular space] + Phosphoenolpyruvate [cytosol] → Galactitol 1-phosphate [cytosol] + Pyruvate [cytosol]
   Genes: unknown gene and EDAG_RS19085 and unknown gene and EDAG_RS09210 and EDAG_RS19080

59. D-galactose transport via ABC system, EC 3.6.3.17
   ATP [cytosol] + D-Galactose [extracellular space] + H2O [cytosol] → ADP [cytosol] + D-Galactose [cytosol] + H+ [cytosol] + phosphate [cytosol]

60. Galactose Transport (Uniport)
   D-Galactose [extracellular space] ⇌ D-Galactose [cytosol]

61. D-Galactose Transport via Proton Symport
   D-Galactose [extracellular space] + 2 H+ [extracellular space] → D-Galactose [cytosol] + 2 H+ [cytosol]
   Genes: EDAG_RS11275

62. D-glucosamine transport via PEP:Pyr PTS
   D-Glucosamine [extracellular space] + Phosphoenolpyruvate [cytosol] → D-Glucosamine 6-phosphate [cytosol] + Pyruvate [cytosol]
   Genes: unknown gene and EDAG_RS09210

63. gbbtn[c] ABC transport
   ATP [cytosol] + gamma-butyrobetaine [extracellular space] + H2O [cytosol] → ADP [cytosol] + gamma-butyrobetaine [cytosol] + H+ [cytosol] + phosphate [cytosol]
   Genes: EDAG_RS18145 and EDAG_RS18140 and EDAG_RS18145

64. D-glucose transport via ABC system, EC 3.6.3.17
   ATP [cytosol] + D-glucose [extracellular space] + H2O [cytosol] → ADP [cytosol] + D-glucose [cytosol] + H+ [cytosol] + phosphate [cytosol]
   Genes: (EDAG_RS16655 and EDAG_RS16645 and EDAG_RS16650) or EDAG_RS13055

65. D-glucose transport via PEP:Pyr PTS
   D-glucose [extracellular space] + Phosphoenolpyruvate [cytosol] → D-Glucose 6-phosphate [cytosol] + Pyruvate [cytosol]
   Genes: unknown genes and EDAG_RS09210) or (EDAG_RS17950 and EDAG_RS17950)

66. L-glutamine transport via ABC system, EC 3.6.3.21
   ATP [cytosol] + L-glutamine [extracellular space] + H2O [cytosol] → ADP [cytosol] + L-glutamine [cytosol] + H+ [cytosol] + phosphate [cytosol]
   Genes: EDAG_RS12320 and unknown genes

67. Glycyl-L-asparagine transport via ABC system
   ATP [cytosol] + Glycyl-L-asparagine [extracellular space] + H2O [cytosol] → ADP [cytosol] + Glycyl-L-asparagine [cytosol] + H+ [cytosol] + phosphate [cytosol]
   Genes: (EDAG_RS09890 or EDAG_RS13005) or (EDAG_RS09880 or EDAG_RS12995) or (EDAG_RS09895 or EDAG_RS13000) or (EDAG_RS09875 or EDAG_RS12980)

68. Glycyl-L-aspartate transport via ABC system
   ATP [cytosol] + Glycyl-L-aspartate [extracellular space] + H2O [cytosol] → ADP [cytosol] + Glycyl-L-aspartate [cytosol] + H+ [cytosol] + phosphate [cytosol]
   Genes: (EDAG_RS13005 or EDAG_RS09890) or (EDAG_RS09880 or EDAG_RS12995) or (EDAG_RS13000 or EDAG_RS09895) or (EDAG_RS12980 or EDAG_RS09875)

69. Glycine betaine transport via ABC system
   ATP [cytosol] + glycine betaine [extracellular space] + H2O [cytosol] → ADP [cytosol] + glycine betaine [cytosol] + H+ [cytosol] + phosphate [cytosol]
   Genes: (EDAG_RS18140 and EDAG_RS18145 and EDAG_RS18145) or EDAG_RS08975 or EDAG_RS18140

70. Gly-Cys ABC transporter
   ATP [cytosol] + Gly-Cys [extracellular space] + H2O [cytosol] → ADP [cytosol] + Gly-Cys [cytosol] + H+ [cytosol] + phosphate [cytosol]
   Genes: (EDAG_RS13005 or EDAG_RS09890) or (EDAG_RS12995 or EDAG_RS09880) or (EDAG_RS13000 or EDAG_RS09895) or (EDAG_RS12980 or EDAG_RS09875)

71. Glycerol Transport via Channel
   Glycerol [cytosol] ⇌ Glycerol [extracellular space]
   Genes: EDAG_RS12915 or EDAG_RS11630

72. Glycyl-L-glutamine transport via ABC system
   ATP [cytosol] + Glycyl-L-glutamine [extracellular space] + H2O [cytosol] → ADP [cytosol] + Glycyl-L-glutamine [cytosol] + H+ [cytosol] + phosphate [cytosol]
   Genes: (EDAG_RS09890 or EDAG_RS13005) or (EDAG_RS12995 or EDAG_RS09880) or (EDAG_RS09895 or EDAG_RS13000) or (EDAG_RS09875 or EDAG_RS12980)

73. Glycyl-L-glutamate transport via ABC system
   ATP [cytosol] + Glycyl-L-glutamate [extracellular space] + H2O [cytosol] → ADP [cytosol] + Glycyl-L-glutamate [cytosol] + H+ [cytosol] + phosphate [cytosol]
   Genes: (EDAG_RS09890 or EDAG_RS13005) or (EDAG_RS09880 or EDAG_RS12995) or (EDAG_RS09895 or EDAG_RS13000) or (EDAG_RS12980 or EDAG_RS09875)

74. Transport of Glycylleucine by the Apical Pept1 Amino Acid Transporters
   Glycylleucine [extracellular space] + H+ [extracellular space] → Glycylleucine [cytosol] + H+ [cytosol]
   Genes: (EDAG_RS09890 or EDAG_RS13005) or (EDAG_RS12995 or EDAG_RS09880) or (EDAG_RS13000 or EDAG_RS09895) or (EDAG_RS12980 or EDAG_RS09875)

75. Glycyl-L-methionine transport via ABC system
   ATP [cytosol] + Glycyl-L-methionine [extracellular space] + H2O [cytosol] → ADP [cytosol] + Glycyl-L-methionine [cytosol] + H+ [cytosol] + phosphate [cytosol]
   Genes: (EDAG_RS09890 or EDAG_RS13005) or (EDAG_RS09880 or EDAG_RS12995) or (EDAG_RS13000 or EDAG_RS09895) or (EDAG_RS12980 or EDAG_RS09875)

76. Glycyl-L-phenylalanine transport via ABC system
   ATP [cytosol] + Glycylphenylalanine [extracellular space] + H2O [cytosol] → ADP [cytosol] + Glycylphenylalanine [cytosol] + H+ [cytosol] + phosphate [cytosol]
   Genes: (EDAG_RS09890 or EDAG_RS13005) or (EDAG_RS12995 or EDAG_RS09880) or (EDAG_RS13000 or EDAG_RS09895) or (EDAG_RS09875 or EDAG_RS12980)

77. Glycyl-L-proline transport via ABC system
   ATP [cytosol] + Glycylproline [extracellular space] + H2O [cytosol] → ADP [cytosol] + Glycylproline [cytosol] + H+ [cytosol] + phosphate [cytosol]
   Genes: (EDAG_RS09890 or EDAG_RS13005) or (EDAG_RS12995 or EDAG_RS09880) or (EDAG_RS13000 or EDAG_RS09895) or (EDAG_RS12980 or EDAG_RS09875)

78. Glycyl-L-tyrosine transport via ABC system
   ATP [cytosol] + Glycyl-L-tyrosine [extracellular space] + H2O [cytosol] → ADP [cytosol] + Glycyl-L-tyrosine [cytosol] + H+ [cytosol] + phosphate [cytosol]
   Genes: (EDAG_RS13005 or EDAG_RS09890) or (EDAG_RS09880 or EDAG_RS12995) or (EDAG_RS13000 or EDAG_RS09895) or (EDAG_RS09875 or EDAG_RS12980)

79. Glycine Reversible Transport via Proton Symport
   Glycine [extracellular space] + H+ [extracellular space] ⇌ Glycine [cytosol] + H+ [cytosol]
   Genes: 565665.3.724_7.peg or 565665.3.812_7.peg or 565665.3.995_7.peg

80. H2O Transport via Diffusion
   H2O [extracellular space] ⇌ H2O [cytosol]

81. Heme transport via ABC system, EC 3.6.3.41
   ATP [cytosol] + H2O [cytosol] + Protoheme [extracellular space] → ADP [cytosol] + H+ [cytosol] + Protoheme [cytosol] + phosphate [cytosol]

82. Mercury (Hg+2) ABC transporter
   ATP [cytosol] + H2O [cytosol] + Hg2+ [cytosol] → ADP [cytosol] + H+ [cytosol] + Hg2+ [extracellular space] + phosphate [cytosol]
   Genes: EDAG_RS14670 or EDAG_RS16340 or EDAG_RS09350 or EDAG_RS16310

83. Transport of L-Histidine by Y+ Transporter
   L-histidine [cytosol] ⇌ L-histidine [extracellular space]
   Genes: 565665.3.1452_16.peg

84. Hypoxanthine Transport
   Hypoxanthine [extracellular space] ⇌ Hypoxanthine [cytosol]
   Genes: EDAG_RS11565 or EDAG_RS09380

85. L-isoleucine reversible transport via proton symport
   H+ [extracellular space] + L-isoleucine [extracellular space] ⇌ H+ [cytosol] + L-isoleucine [cytosol]
   Genes: EDAG_RS16795 or EDAG_RS12790

86. Transport of L-Isoleucine  via Sodium Symport
   L-isoleucine [extracellular space] + Sodium [extracellular space] → L-isoleucine [cytosol] + Sodium [cytosol]
   Genes: 565665.3.997_27.peg

87. Lactulose transport via proton symport
   H+ [extracellular space] + Lactulose [extracellular space] ⇌ H+ [cytosol] + Lactulose [cytosol]

88. Lactose transport via PEP:Pyr PTS, EC 2.8.3.1
   Lactose [extracellular space] + Phosphoenolpyruvate [cytosol] → Lactose 6-phosphate [cytosol] + Pyruvate [cytosol]
   Genes: EDAG_RS16970 or EDAG_RS16975 or EDAG_RS16970

89. L-leucine reversible transport via proton symport
   H+ [extracellular space] + L-leucine [extracellular space] ⇌ H+ [cytosol] + L-leucine [cytosol]
   Genes: EDAG_RS16795 or EDAG_RS12790

90. Transport of L-Leucine via Sodium Symport
   L-leucine [extracellular space] + Sodium [extracellular space] → L-leucine [cytosol] + Sodium [cytosol]
   Genes: 565665.3.997_27.peg

91. L-lysine reversible transport via proton symport
   H+ [extracellular space] + L-lysine [extracellular space] ⇌ H+ [cytosol] + L-lysine [cytosol]
   Genes: 565665.3.993_23_24.peg or 565665.3.993_23_24.peg or 565665.3.994_25.peg

92. L-Lactate Reversible Transport via Proton Symport
   H+ [extracellular space] + L-lactate [extracellular space] ⇌ H+ [cytosol] + L-lactate [cytosol]

93. maltohexaose transport via ABC system
   ATP [cytosol] + H2O [cytosol] + Maltohexaose [extracellular space] → ADP [cytosol] + H+ [cytosol] + Maltohexaose [cytosol] + phosphate [cytosol]
   Genes: EDAG_RS11250

94. Maltotriose transport via ABC system, EC 3.6.3
   ATP [cytosol] + H2O [cytosol] + maltotriose [extracellular space] → ADP [cytosol] + H+ [cytosol] + maltotriose [cytosol] + phosphate [cytosol]
   Genes: unknown gene and EDAG_RS11250 and unknown genes

95. maltose transport via ABC system, EC 3.6.3.19
   ATP [cytosol] + H2O [cytosol] + Maltose [extracellular space] → ADP [cytosol] + H+ [cytosol] + Maltose [cytosol] + phosphate [cytosol]
   Genes: (EDAG_RS16655 and EDAG_RS16645 and EDAG_RS16650) or EDAG_RS13055 or (unknown gene and EDAG_RS11250 and unknown gene)

96. maltose transport via PEP:Pyr PTS
   Maltose [extracellular space] + Phosphoenolpyruvate [cytosol] → Maltose 6-phosphate [cytosol] + Pyruvate [cytosol]
   Genes: EDAG_RS17950 and EDAG_RS09210 and unknown gene and EDAG_RS17950

97. mannotriose transport via ABC transporter
   ATP [cytosol] + H2O [cytosol] + mannotriose (beta-1,4) [extracellular space] → ADP [cytosol] + H+ [cytosol] + mannotriose (beta-1,4) [cytosol] + phosphate [cytosol]

98. mannose transport via ABC transporter
   ATP [cytosol] + H2O [cytosol] + D-Mannose [extracellular space] → ADP [cytosol] + H+ [cytosol] + D-Mannose [cytosol] + phosphate [cytosol]

99. D-mannose transport via PEP:Pyr PTS
   D-Mannose [extracellular space] + Phosphoenolpyruvate [cytosol] → D-Mannose 6-phosphate [cytosol] + Pyruvate [cytosol]
   Genes: (EDAG_RS13105 or EDAG_RS19070 or EDAG_RS15325 or EDAG_RS18360 or EDAG_RS20140 or EDAG_RS10285) or ((EDAG_RS20135 or EDAG_RS15320 or EDAG_RS10280 or EDAG_RS13100) and EDAG_RS09210 and unknown gene and (EDAG_RS20130 or EDAG_RS10270 or EDAG_RS13095 or EDAG_RS18365 or EDAG_RS15315 or EDAG_RS10275) and (EDAG_RS13090 or EDAG_RS19075 or EDAG_RS20125 or EDAG_RS10275))

100. L-methionyl-L-alanine transport via ABC system
   ATP [cytosol] + H2O [cytosol] + L-methionyl-L-alanine [extracellular space] → ADP [cytosol] + H+ [cytosol] + L-methionyl-L-alanine [cytosol] + phosphate [cytosol]
   Genes: (EDAG_RS09890 or EDAG_RS13005) or (EDAG_RS09880 or EDAG_RS12995) or (EDAG_RS09895 or EDAG_RS13000) or (EDAG_RS09875 or EDAG_RS12980)

101. D-methionine transport via ABC system
   ATP [cytosol] + H2O [cytosol] + D-Methionine [extracellular space] → ADP [cytosol] + H+ [cytosol] + D-Methionine [cytosol] + phosphate [cytosol]
   Genes: unknown gene and (EDAG_RS11880 or EDAG_RS10820) and (E6A31_RS02460 [WP_002287678.1] or EDAG_RS10825 or EDAG_RS11885 or E6A31_RS02755 [WP_002296185.1])

102. L-methionine S-oxide transport via ABC system
   ATP [cytosol] + H2O [cytosol] + L-Methionine Sulfoxide [extracellular space] → ADP [cytosol] + H+ [cytosol] + L-Methionine Sulfoxide [cytosol] + phosphate [cytosol]
   Genes: (EDAG_RS10820 or EDAG_RS11880) and unknown gene and (E6A31_RS02460 [WP_002287678.1] or EDAG_RS11885 or EDAG_RS10825 or E6A31_RS02755 [WP_002296185.1])

103. L-methionine R-oxide transport via ABC system
   ATP [cytosol] + H2O [cytosol] + L-methionine-R-sulfoxide [extracellular space] → ADP [cytosol] + H+ [cytosol] + L-methionine-R-sulfoxide [cytosol] + phosphate [cytosol]
   Genes: (E6A31_RS02755 [WP_002296185.1] or EDAG_RS10825 or E6A31_RS02460 [WP_002287678.1] or EDAG_RS11885) and (EDAG_RS11880 or EDAG_RS10820) and unknown gene

104. L-methionine transport via ABC system
   ATP [cytosol] + H2O [cytosol] + L-methionine [extracellular space] → ADP [cytosol] + H+ [cytosol] + L-methionine [cytosol] + phosphate [cytosol]
   Genes: 565665.3.1422_23.peg or 565665.3.1538_23.peg or 565665.3.580_23.peg or 565665.3.581_24.peg or 565665.3.582_25.peg or 565665.3.806_23.peg or 565665.3.807_24.peg or 565665.3.808_25.peg

105. Menaquinone Secretion/ Uptake (Menaquinone 8)
   Menaquinone 8 [cytosol] ⇌ Menaquinone 8 [extracellular space]

106. mannitol transport via PEP:Pyr PTS
   D-Mannitol [extracellular space] + Phosphoenolpyruvate [cytosol] → D-Mannitol 1-phosphate [cytosol] + Pyruvate [cytosol]
   Genes: (EDAG_RS11400 or EDAG_RS11505 or EDAG_RS11380) and unknown gene and EDAG_RS11395 and EDAG_RS11395 and EDAG_RS09210

107. manganese transport via ABC system, EC 3.6.3.35
   ATP [cytosol] + H2O [cytosol] + Mn2+ [extracellular space] → ADP [cytosol] + H+ [cytosol] + Mn2+ [cytosol] + phosphate [cytosol]
   Genes: EDAG_RS15000 and unknown gene and EDAG_RS15010 and EDAG_RS15005

108. manganese transport in via proton symport
   H+ [extracellular space] + Mn2+ [extracellular space] → H+ [cytosol] + Mn2+ [cytosol]
   Genes: EDAG_RS13705

109. Menaquinone 7 secretion
   Menaquinone 7 [cytosol] → Menaquinone 7 [extracellular space]

110. Nicotinic acid transport in via ABC transporter
   ATP [cytosol] + H2O [cytosol] + Nicotinate [extracellular space] → ADP [cytosol] + H+ [cytosol] + Nicotinate [cytosol] + phosphate [cytosol]
   Genes: 565665.3.1053.peg

111. Sodium Proton Antiporter (H:Na Is 1:1)
   H+ [extracellular space] + Sodium [cytosol] ⇌ H+ [cytosol] + Sodium [extracellular space]
   Genes: EDAG_RS08770 or (EDAG_RS08770 and (nhaC [WP_002286385.1] or WP_002293307.1))

112. Transport of Ammonium ion, EC 3.2.1.18
   Ammonium [extracellular space] ⇌ Ammonium [cytosol]

113. O2 transport in via diffusion
   O2 [extracellular space] → O2 [cytosol]

114. Lead (Pb+2) ABC transporter
   ATP [cytosol] + H2O [cytosol] + Lead [cytosol] → ADP [cytosol] + H+ [cytosol] + Lead [extracellular space] + phosphate [cytosol]
   Genes: EDAG_RS16310 or EDAG_RS14670 or EDAG_RS16340 or EDAG_RS09350

115. phosphate transport via ABC system, EC 3.6.3.27
   ATP [cytosol] + H2O [cytosol] + phosphate [extracellular space] → ADP [cytosol] + H+ [cytosol] + 2 phosphate [cytosol]
   Genes: (EDAG_RS20340 or EDAG_RS13590) and EDAG_RS13595 and EDAG_RS13600 and (EDAG_RS13610 or EDAG_RS13605)

116. Pantothenate transport via ECF transporter
   ATP [cytosol] + H2O [cytosol] + (R)-Pantothenate [extracellular space] → ADP [cytosol] + H+ [cytosol] + phosphate [cytosol] + (R)-Pantothenate [cytosol]
   Genes: 565665.3.1342.peg or 565665.3.1505.peg

117. L-proline transport via ABC system
   ATP [cytosol] + H2O [cytosol] + L-proline [extracellular space] → ADP [cytosol] + H+ [cytosol] + phosphate [cytosol] + L-proline [cytosol]
   Genes: EDAG_RS08975

118. Putrescine-ABC transport, EC 3.6.3.31
   ATP [cytosol] + H2O [cytosol] + Putrescine [extracellular space] → ADP [cytosol] + H+ [cytosol] + phosphate [cytosol] + Putrescine [cytosol]
   Genes: EDAG_RS15300 and unknown genes and EDAG_RS15290 and EDAG_RS15285 and unknown gene and EDAG_RS15295

119. Ubiquinone-8 uptake via ABC transporter
   ATP [cytosol] + H2O [cytosol] + Ubiquinone-8 [extracellular space] → ADP [cytosol] + H+ [cytosol] + phosphate [cytosol] + Ubiquinone-8 [cytosol]

120. riboflavin transport in via proton symport reversible
   H+ [extracellular space] + Riboflavin [extracellular space] ⇌ H+ [cytosol] + Riboflavin [cytosol]
   Genes: EDAG_RS08670

121. Riboflavin Transport (ATP Dependent)
   ATP [cytosol] + H2O [cytosol] + Riboflavin [extracellular space] → ADP [cytosol] + H+ [cytosol] + phosphate [cytosol] + Riboflavin [cytosol]
   Genes: 565665.3.139.peg

122. salicin transport via PEP:Pyr PTS
   Phosphoenolpyruvate [cytosol] + Salicin [extracellular space] → Pyruvate [cytosol] + Salicin 6-phosphate [cytosol]
   Genes: (EDAG_RS15870 or EDAG_RS11790 or EDAG_RS11585 or EDAG_RS13730 or EDAG_RS10895) and unknown gene and EDAG_RS09210 and (EDAG_RS11585 or EDAG_RS13730 or EDAG_RS10895 or EDAG_RS11790 or EDAG_RS15870) and (EDAG_RS11585 or EDAG_RS10895 or EDAG_RS13730 or EDAG_RS11790 or EDAG_RS15870)

123. D sorbitol transport via PEPPyr PTS
   Phosphoenolpyruvate [cytosol] + D-glucitol [extracellular space] → Pyruvate [cytosol] + D-Sorbitol 6-phosphate [cytosol]
   Genes: unknown gene and EDAG_RS11320 and unknown gene and EDAG_RS09210 and unknown gene

124. L-serine reversible transport via proton symport
   H+ [extracellular space] + L-serine [extracellular space] ⇌ H+ [cytosol] + L-serine [cytosol]
   Genes: EDAG_RS12780 or EDAG_RS11490

125. Siroheme transport via ABC system
   ATP [cytosol] + H2O [cytosol] + Siroheme [extracellular space] → ADP [cytosol] + H+ [cytosol] + phosphate [cytosol] + Siroheme [cytosol]

126. sulfate transport in via proton symport
   H+ [extracellular space] + sulfate [extracellular space] ⇌ H+ [cytosol] + sulfate [cytosol]
   Genes: EDAG_RS17070

127. spermidine transport via ABC system, EC 3.6.3.31
   ATP [cytosol] + H2O [cytosol] + Spermidine [extracellular space] → ADP [cytosol] + H+ [cytosol] + phosphate [cytosol] + Spermidine [cytosol]
   Genes: EDAG_RS15300 and unknown gene and EDAG_RS15295 and unknown genes and EDAG_RS15290 and EDAG_RS15285

128. succinate transport via proton symport
   H+ [extracellular space] + Succinate [extracellular space] ⇌ H+ [cytosol] + Succinate [cytosol]

129. sucrose transport via PEP:Pyr PTS, EC 2.7.1.69
   Phosphoenolpyruvate [cytosol] + Sucrose [extracellular space] → Pyruvate [cytosol] + Sucrose 6-phosphate [cytosol]
   Genes: EDAG_RS09210 and (EDAG_RS18335 or EDAG_RS11945) and (EDAG_RS18335 or EDAG_RS11945) and unknown gene

130. thiamine transport via ABC system
   ATP [cytosol] + H2O [cytosol] + Thiamin [extracellular space] → ADP [cytosol] + H+ [cytosol] + phosphate [cytosol] + Thiamin [cytosol]
   Genes: 565665.3.204_24.peg or 565665.3.205_23.peg or 565665.3.206_25.peg

131. L-threonine reversible transport via proton symport
   H+ [extracellular space] + L-threonine [extracellular space] ⇌ H+ [cytosol] + L-threonine [cytosol]

132. trehalose transport via PEP:Pyr PTS, EC 2.7.1.69
   Phosphoenolpyruvate [cytosol] + Trehalose [extracellular space] → Pyruvate [cytosol] + alpha,alpha-Trehalose 6-phosphate [cytosol]
   Genes: EDAG_RS09210 and EDAG_RS12830 and EDAG_RS12830 and unknown gene

133. L-tryptophan reversible transport via proton symport
   H+ [extracellular space] + L-tryptophan [extracellular space] ⇌ H+ [cytosol] + L-tryptophan [cytosol]

134. Tyramine transport in via proton symport reversible
   H+ [extracellular space] + Tyramine [extracellular space] ⇌ H+ [cytosol] + Tyramine [cytosol]

135. L-tyrosine reversible transport via proton symport
   H+ [extracellular space] + L-tyrosine [extracellular space] ⇌ H+ [cytosol] + L-tyrosine [cytosol]
   Genes: 565665.3.2076.peg or 565665.3.723.peg

136. uracil transport in via proton symport
   H+ [extracellular space] + uracil [extracellular space] → H+ [cytosol] + uracil [cytosol]
   Genes: EDAG_RS14500

137. L-valine reversible transport via proton symport
   H+ [extracellular space] + L-valine [extracellular space] ⇌ H+ [cytosol] + L-valine [cytosol]
   Genes: EDAG_RS12790 or EDAG_RS16795

138. L-Valine Transport in via Sodium Symport
   Sodium [extracellular space] + L-valine [extracellular space] → Sodium [cytosol] + L-valine [cytosol]
   Genes: 565665.3.997_27.peg

139. xanthine transport in via proton symport
   H+ [extracellular space] + Xanthine [extracellular space] → H+ [cytosol] + Xanthine [cytosol]
   Genes: 565665.3.862.peg

140. D-Xylose Reversible Transport
   aldehydo-D-xylose [extracellular space] ⇌ aldehydo-D-xylose [cytosol]
   Genes: EDAG_RS11275

141. Major Facilitator(MFS) TCDB:2.A.1.14.6
   Chloride [extracellular space] ⇌ Chloride [cytosol]
   Genes: EDAG_RS20870

142. 7-Aminoclonazepam transport, reversible, hypothetical reaction
   7-Aminoclonazepam [extracellular space] ⇌ 7-Aminoclonazepam [cytosol]

143. 7-Amino Nitrozepam transport, reversible, hypothetical reaction
   7-Amino Nitrozepam [extracellular space] ⇌ 7-Amino Nitrozepam [cytosol]

144. Chloramphenicol transport, reversible, hypothetical reaction
   Chloramphenicol [extracellular space] ⇌ Chloramphenicol [cytosol]

145. Clonazepam transport, reversible, hypothetical reaction
   Clonazepam [extracellular space] ⇌ Clonazepam [cytosol]

146. Transport of 1,4-Dihydroxy-2-naphthoate, hypothetical reaction
   1,4-Dihydroxy-2-naphthoate [extracellular space] ⇌ 1,4-Dihydroxy-2-naphthoate [cytosol]

147. Nitrosochloramphenicol transport, reversible, hypothetical reaction
   Nitrosochloramphenicol [extracellular space] ⇌ Nitrosochloramphenicol [cytosol]

148. Nitrazepam transport, reversible, hypothetical reaction
   Nitrazepam, Benzalin, Neozepam [extracellular space] ⇌ Nitrazepam, Benzalin, Neozepam [cytosol]

149. Copper transport via ABC system, EC 3.6.3.4
   ATP [cytosol] + Cu2+ [extracellular space] + H2O [cytosol] → ADP [cytosol] + Cu2+ [cytosol] + H+ [cytosol] + phosphate [cytosol]
   Genes: EDAG_RS09350 or EDAG_RS16340 or EDAG_RS14670 or WP_002319758.1 or EDAG_RS16310

150. Copper export via ATPase, EC 3.6.3, 3.6.3.4
   ATP [cytosol] + Cu2+ [cytosol] + H2O [cytosol] → ADP [cytosol] + Cu2+ [extracellular space] + H+ [cytosol] + phosphate [cytosol]
   Genes: WP_002319758.1 or EDAG_RS16310 or EDAG_RS09350 or EDAG_RS16340 or EDAG_RS14670

151. Folate Transport by ABCa11
   ATP [cytosol] + Folate [cytosol] + H2O [cytosol] → ADP [cytosol] + Folate [extracellular space] + H+ [cytosol] + phosphate [cytosol]
   Genes: 565665.3.1056_25.peg or 565665.3.171_25.peg or 565665.3.406_26.peg or 565665.3.407_27.peg or 565665.3.408_27.peg

152. Folate Transport via Proton Symport
   Folate [extracellular space] + H+ [extracellular space] ⇌ Folate [cytosol] + H+ [cytosol]

153. magnesium transport via ABC system, EC 3.6.3.2
   ATP [cytosol] + H2O [cytosol] + magnesium [extracellular space] → ADP [cytosol] + H+ [cytosol] + magnesium [cytosol] + phosphate [cytosol]

154. magnesium transport in/out via permease (no H+)
   magnesium [cytosol] ⇌ magnesium [extracellular space]
   Genes: (E6A31_RS03450 [WP_002286649.1] or WP_002294163.1 or mgtE [WP_002294561.1]) or EDAG_RS10355

155. D-ribose transport out via ABC system
   ATP [cytosol] + H2O [cytosol] + D-ribose [cytosol] → ADP [cytosol] + H+ [cytosol] + phosphate [cytosol] + D-ribose [extracellular space]
   Genes: unknown genes and EDAG_RS15430

156. D-ribose transport via ABC system, EC 3.6.3.17
   ATP [cytosol] + H2O [cytosol] + D-ribose [extracellular space] → ADP [cytosol] + H+ [cytosol] + phosphate [cytosol] + D-ribose [cytosol]
   Genes: unknown genes and EDAG_RS15430 and unknown gene

Genes: EDAG_RS09210, EDAG_RS19180, EDAG_RS08115, EDAG_RS13005, EDAG_RS09890, EDAG_RS12995, EDAG_RS09880, EDAG_RS09895, EDAG_RS13000, EDAG_RS12980, EDAG_RS09875, 565665.3.724.peg, 565665.3.812.peg, 565665.3.995.peg, EDAG_RS11790, EDAG_RS15870, EDAG_RS13730, EDAG_RS10895, EDAG_RS11585, EDAG_RS16645, EDAG_RS16655, EDAG_RS16650, EDAG_RS13055, EDAG_RS12245, EDAG_RS12250, EDAG_RS12255, EDAG_RS11275, EDAG_RS18140, EDAG_RS18145, WP_002299683.1, 565665.3.1016_16.peg, EDAG_RS09350, EDAG_RS16340, EDAG_RS14670, EDAG_RS16310, EDAG_RS09115, EDAG_RS18185, EDAG_RS17300, EDAG_RS16620, EDAG_RS10490, EDAG_RS19160, EDAG_RS19115, EDAG_RS18165, EDAG_RS18180, EDAG_RS16610, EDAG_RS10485, EDAG_RS16600, EDAG_RS18175, EDAG_RS13545, EDAG_RS10480, EDAG_RS09550, EDAG_RS09540, EDAG_RS09545, EDAG_RS09555, EDAG_RS11430, EDAG_RS10355, WP_002319758.1, EDAG_RS12780, EDAG_RS11490, 565665.3.2076.peg, 565665.3.723.peg, 565665.3.2075.peg, EDAG_RS15430, EDAG_RS18125, WP_002298508.1, EDAG_RS09825, EDAG_RS09830, EDAG_RS09840, 565665.3.1056_25.peg, 565665.3.171_25.peg, 565665.3.406_26.peg, 565665.3.407_27.peg, 565665.3.408_27.peg, EDAG_RS12870, EDAG_RS12580, EDAG_RS15850, EDAG_RS15845, EDAG_RS20080, EDAG_RS19085, EDAG_RS19080, EDAG_RS17950, EDAG_RS12320, EDAG_RS08975, EDAG_RS12915, EDAG_RS11630, 565665.3.724_7.peg, 565665.3.812_7.peg, 565665.3.995_7.peg, 565665.3.1452_16.peg, EDAG_RS11565, EDAG_RS09380, EDAG_RS16795, EDAG_RS12790, 565665.3.997_27.peg, EDAG_RS11195, EDAG_RS09095, EDAG_RS16970, EDAG_RS16975, 565665.3.993_23_24.peg, 565665.3.994_25.peg, EDAG_RS11250, EDAG_RS13105, EDAG_RS19070, EDAG_RS15325, EDAG_RS18360, EDAG_RS20140, EDAG_RS10285, EDAG_RS20135, EDAG_RS15320, EDAG_RS10280, EDAG_RS13100, EDAG_RS20130, EDAG_RS10270, EDAG_RS13095, EDAG_RS18365, EDAG_RS15315, EDAG_RS10275, EDAG_RS13090, EDAG_RS19075, EDAG_RS20125, EDAG_RS11880, EDAG_RS10820, E6A31_RS02460, EDAG_RS10825, EDAG_RS11885, E6A31_RS02755, 565665.3.1422_23.peg, 565665.3.1538_23.peg, 565665.3.580_23.peg, 565665.3.581_24.peg, 565665.3.582_25.peg, 565665.3.806_23.peg, 565665.3.807_24.peg, 565665.3.808_25.peg, E6A31_RS03450, WP_002294163.1, mgtE, EDAG_RS11400, EDAG_RS11505, EDAG_RS11380, EDAG_RS11395, EDAG_RS15000, EDAG_RS15010, EDAG_RS15005, EDAG_RS13705, 565665.3.1053.peg, EDAG_RS08770, nhaC, WP_002293307.1, EDAG_RS20340, EDAG_RS13590, EDAG_RS13595, EDAG_RS13600, EDAG_RS13610, EDAG_RS13605, 565665.3.1342.peg, 565665.3.1505.peg, EDAG_RS15300, EDAG_RS15290, EDAG_RS15285, EDAG_RS15295, EDAG_RS08670, 565665.3.139.peg, EDAG_RS11320, EDAG_RS17070, EDAG_RS18335, EDAG_RS11945, 565665.3.204_24.peg, 565665.3.205_23.peg, 565665.3.206_25.peg, EDAG_RS12830, EDAG_RS14500, 565665.3.862.peg, EDAG_RS08310, EDAG_RS08320, EDAG_RS08315, 565665.3.141.peg, 565665.3.566.peg, 565665.3.822.peg, EDAG_RS20870